A KEGG organism pathway
Organism: Chlamydia trachomatis L2/25667R (Prokaryotes > Bacteria > Chlamydiota > Chlamydia)
The steps and any description are KEGG's general ones. This genome's genes are matched to them by orthology.
Only part of this genome's gene assignments is listed here.

Genes:
  L225667R_00645: dihydrofolate reductase [K00287; EC 1.5.1.3]
  L225667R_00453: serine hydroxymethyltransferase [K00600; EC 2.1.2.1]
  L225667R_00684: 5-formyltetrahydrofolate cyclo-ligase family protein [K01934; EC 6.3.3.2]

Name of this pathway: Folate transport and metabolism - Chlamydia trachomatis L2/25667R
KEGG pathway ctrr04981
Class: Organismal Systems > Digestive system
